One subsystem of iSbBS512_1146 (pascalaldo/bigg_models_data), a genome-scale metabolic model of an organism or community that the file does not name: 239 reactions and 23 genes (part 1 of 2).

1. acyl-(acyl carrier protein):phosphate acyltransferase (C12:0)
   Dodecanoyl-ACP (n-C12:0ACP) + H+ + Phosphate → Dodecanoly-phosphate (n-C12:0) + acyl carrier protein  (cytosol)
   Genes: SbBS512_E2230 and SbBS512_E2234

2. acyl-phosphate:glycerol-3-phosphate acyltransferase (C12:0)
   Dodecanoly-phosphate (n-C12:0) + Glycerol 3-phosphate → H+ + 1-dodecanoyl-sn-glycerol 3-phosphate + Phosphate  (cytosol)
   Genes: SbBS512_E3490

3. 1-tetradecanoyl-sn-glycerol 3-phosphate O-acyltransferase (n-C12:0), EC 2.3.1.51
   1-dodecanoyl-sn-glycerol 3-phosphate + Dodecanoyl-ACP (n-C12:0ACP) → 1,2-didodecanoyl-sn-glycerol 3-phosphate + acyl carrier protein  (cytosol)
   Genes: SbBS512_E3455

4. CDP-diacylglycerol synthetase (n-C12:0), EC 2.7.7.41
   CTP + H+ + 1,2-didodecanoyl-sn-glycerol 3-phosphate → CDP-1,2-didodecanoylglycerol + Diphosphate  (cytosol)
   Genes: SbBS512_E0168

5. Phosphatidylglycerol synthase (n-C12:0), EC 2.7.8.5
   Glycerol 3-phosphate + CDP-1,2-didodecanoylglycerol → CMP + H+ + Phosphatidylglycerophosphate (didodecanoyl, n-C12:0)  (cytosol)
   Genes: SbBS512_E1039

6. phosphatidylglycerol phosphate phosphatase (n-C14:0), EC 3.1.3.27
   Phosphatidylglycerophosphate (didodecanoyl, n-C12:0) + H2O → Phosphate + Phosphatidylglycerol (didodecanoyl, n-C12:0)  (cytosol)
   Genes: SbBS512_E1506 or SbBS512_E0339

7. Lysophospholipase L2 (acyltransferase, 2-acyl-glycerophosphoethanolamine, n-C12:0)
   2-Acyl-sn-glycero-3-phosphoethanolamine (n-C12:0) + Phosphatidylglycerol (didodecanoyl, n-C12:0) → acyl phosphatidylglycerol (n-C12:0) + sn-Glycero-3-phosphoethanolamine  (cytosol)
   Genes: SbBS512_E4292

8. Glycerophosphodiester phosphodiesterase (Glycerophosphoethanolamine), EC 3.1.4.2, 3.1.4.46
   sn-Glycero-3-phosphoethanolamine + H2O → H+ + Ethanolamine + Glycerol 3-phosphate  (cytosol)
   Genes: SbBS512_E3875

9. acyl-phosphate:glycerol-3-phosphate acyltransferase (C14:0)
   Tetradecanoyl-phosphate (n-C14:0) + Glycerol 3-phosphate → 1-tetradecanoyl-sn-glycerol 3-phosphate + H+ + Phosphate  (cytosol)
   Genes: SbBS512_E3490

10. 1-tetradecanoyl-sn-glycerol 3-phosphate O-acyltransferase (n-C14:0), EC 2.3.1.51
   1-tetradecanoyl-sn-glycerol 3-phosphate + Myristoyl-ACP (n-C14:0ACP) → 1,2-ditetradecanoyl-sn-glycerol 3-phosphate + acyl carrier protein  (cytosol)
   Genes: SbBS512_E3455

11. CDP-diacylglycerol synthetase (n-C14:0), EC 2.7.7.41
   CTP + 1,2-ditetradecanoyl-sn-glycerol 3-phosphate + H+ → CDP-1,2-ditetradecanoylglycerol + Diphosphate  (cytosol)
   Genes: SbBS512_E0168

12. Phosphatidylglycerol synthase (n-C14:0)
   CDP-1,2-ditetradecanoylglycerol + Glycerol 3-phosphate → CMP + H+ + Phosphatidylglycerophosphate (ditetradecanoyl, n-C14:0)  (cytosol)
   Genes: SbBS512_E1039

13. phosphatidylglycerol phosphate phosphatase (n-C14:0)
   H2O + Phosphatidylglycerophosphate (ditetradecanoyl, n-C14:0) → Phosphate + Phosphatidylglycerol (ditetradecanoyl, n-C14:0)  (cytosol)
   Genes: SbBS512_E1506 or SbBS512_E0339

14. Lysophospholipase L2 (acyltransferase, 2-acyl-glycerophosphoethanolamine, n-C14:0)
   Phosphatidylglycerol (ditetradecanoyl, n-C14:0) + 2-Acyl-sn-glycero-3-phosphoethanolamine (n-C14:0) → acyl phosphatidylglycerol (n-C14:0) + sn-Glycero-3-phosphoethanolamine  (cytosol)
   Genes: SbBS512_E4292

15. Lysophospholipase L2 (acyltransferase, 2-acyl-glycerophosphoglycerol, n-C14:0)
   2-Acyl-sn-glycero-3-phosphoglycerol (n-C14:0) + Phosphatidylglycerol (ditetradecanoyl, n-C14:0) → Glycerophosphoglycerol + acyl phosphatidylglycerol (n-C14:0)  (cytosol)
   Genes: SbBS512_E4292

16. Glycerophosphodiester phosphodiesterase (Glycerophosphoglycerol), EC 3.1.4.46
   Glycerophosphoglycerol + H2O → Glycerol + H+ + Glycerol 3-phosphate  (cytosol)
   Genes: SbBS512_E3875

17. acyl-phosphate:glycerol-3-phosphate acyltransferase (C14:1)
   Tetradecanoyl-phosphate (n-C14:1) + Glycerol 3-phosphate → 1-tetradec-7-enoyl-sn-glycerol 3-phosphate + H+ + Phosphate  (cytosol)
   Genes: SbBS512_E3490

18. 1-tetradec-7-enoyl-sn-glycerol 3-phosphate O-acyltransferase (n-C14:1), EC 2.3.1.51
   1-tetradec-7-enoyl-sn-glycerol 3-phosphate + cis-tetradec-7-enoyl-[acyl-carrier protein] (n-C14:1) → acyl carrier protein + 1,2-ditetradec-7-enoyl-sn-glycerol 3-phosphate  (cytosol)
   Genes: SbBS512_E3455

19. CDP-diacylglycerol synthetase (n-C14:1), EC 2.7.7.41
   CTP + H+ + 1,2-ditetradec-7-enoyl-sn-glycerol 3-phosphate → CDP-1,2-ditetradec-7-enoylglycerol + Diphosphate  (cytosol)
   Genes: SbBS512_E0168

20. Phosphatidylglycerol synthase (n-C14:1)
   CDP-1,2-ditetradec-7-enoylglycerol + Glycerol 3-phosphate → CMP + H+ + Phosphatidylglycerophosphate (ditetradec-7-enoyl, n-C14:1)  (cytosol)
   Genes: SbBS512_E1039

21. phosphatidylglycerol phosphate phosphatase (n-C14:1)
   H2O + Phosphatidylglycerophosphate (ditetradec-7-enoyl, n-C14:1) → Phosphate + Phosphatidylglycerol (ditetradec-7-enoyl, n-C14:1)  (cytosol)
   Genes: SbBS512_E1506 or SbBS512_E0339

22. Lysophospholipase L2 (acyltransferase, 2-acyl-glycerophosphoethanolamine, n-C14:1)
   2-Acyl-sn-glycero-3-phosphoethanolamine (n-C14:1) + Phosphatidylglycerol (ditetradec-7-enoyl, n-C14:1) → sn-Glycero-3-phosphoethanolamine + acyl phosphatidylglycerol (n-C14:1)  (cytosol)
   Genes: SbBS512_E4292

23. Lysophospholipase L2 (acyltransferase, 2-acyl-glycerophosphoglycerol, n-C14:1)
   Phosphatidylglycerol (ditetradec-7-enoyl, n-C14:1) + 2-Acyl-sn-glycero-3-phosphoglycerol (n-C14:1) → Glycerophosphoglycerol + acyl phosphatidylglycerol (n-C14:1)  (cytosol)
   Genes: SbBS512_E4292

24. Phosphatidylserine syntase (n-C14:1)
   L-Serine + CDP-1,2-ditetradec-7-enoylglycerol → CMP + H+ + phosphatidylserine (ditetradec-7-enoyl, n-C14:1)  (cytosol)
   Genes: SbBS512_E2951

25. Phosphatidylserine decarboxylase (n-C14:1)
   H+ + phosphatidylserine (ditetradec-7-enoyl, n-C14:1) → CO2 + phosphatidylethanolamine (ditetradec-7-enoyl, n-C14:1)  (cytosol)
   Genes: SbBS512_E4692

26. Phosphatidate phosphatase (n-C14:1)
   H2O + 1,2-ditetradec-7-enoyl-sn-glycerol 3-phosphate → 1,2-Diacyl-sn-glycerol (ditetradec-7-enoyl, n-C14:1) + Phosphate  (cytosol)
   Genes: SbBS512_E1506

27. diacylglycerol kinase (n-C14:1)
   1,2-Diacyl-sn-glycerol (ditetradec-7-enoyl, n-C14:1) + ATP → ADP + H+ + 1,2-ditetradec-7-enoyl-sn-glycerol 3-phosphate  (cytosol)
   Genes: SbBS512_E4555

28. acyl-phosphate:glycerol-3-phosphate acyltransferase (C16:0)
   Hexadecanoyl-phosphate (n-C16:0) + Glycerol 3-phosphate → H+ + Phosphate + 1-hexadecanoyl-sn-glycerol 3-phosphate  (cytosol)
   Genes: SbBS512_E3490

29. 1-hexadecanoyl-sn-glycerol 3-phosphate O-acyltransferase (n-C16:0), EC 2.3.1.51
   Palmitoyl-ACP (n-C16:0ACP) + 1-hexadecanoyl-sn-glycerol 3-phosphate → 1,2-dihexadecanoyl-sn-glycerol 3-phosphate + acyl carrier protein  (cytosol)
   Genes: SbBS512_E3455

30. CDP-diacylglycerol synthetase (n-C16:0), EC 2.7.7.41
   1,2-dihexadecanoyl-sn-glycerol 3-phosphate + CTP + H+ → CDP-1,2-dihexadecanoylglycerol + Diphosphate  (cytosol)
   Genes: SbBS512_E0168

31. Phosphatidylglycerol synthase (n-C16:0), EC 2.7.8.5
   Glycerol 3-phosphate + CDP-1,2-dihexadecanoylglycerol → CMP + H+ + Phosphatidylglycerophosphate (dihexadecanoyl, n-C16:0)  (cytosol)
   Genes: SbBS512_E1039

32. phosphatidylglycerol phosphate phosphatase (n-C16:0), EC 3.1.3.27
   H2O + Phosphatidylglycerophosphate (dihexadecanoyl, n-C16:0) → Phosphatidylglycerol (dihexadecanoyl, n-C16:0) + Phosphate  (cytosol)
   Genes: SbBS512_E0339 or SbBS512_E1506

33. Lysophospholipase L2 (acyltransferase, 2-acyl-glycerophosphoethanolamine, n-C16:0)
   Phosphatidylglycerol (dihexadecanoyl, n-C16:0) + 2-Acyl-sn-glycero-3-phosphoethanolamine (n-C16:0) → sn-Glycero-3-phosphoethanolamine + acyl phosphatidylglycerol (n-C16:0)  (cytosol)
   Genes: SbBS512_E4292

34. Lysophospholipase L2 (acyltransferase, 2-acyl-glycerophosphoglycerol, n-C16:0)
   2-Acyl-sn-glycero-3-phosphoglycerol (n-C16:0) + Phosphatidylglycerol (dihexadecanoyl, n-C16:0) → Glycerophosphoglycerol + acyl phosphatidylglycerol (n-C16:0)  (cytosol)
   Genes: SbBS512_E4292

35. Phosphatidylserine syntase (n-C16:0), EC 2.7.8.8
   L-Serine + CDP-1,2-dihexadecanoylglycerol → CMP + phosphatidylserine (dihexadecanoyl, n-C16:0) + H+  (cytosol)
   Genes: SbBS512_E2951

36. Phosphatidylserine decarboxylase (n-C16:0), EC 4.1.1.65
   phosphatidylserine (dihexadecanoyl, n-C16:0) + H+ → CO2 + phosphatidylethanolamine (dihexadecanoyl, n-C16:0)  (cytosol)
   Genes: SbBS512_E4692

37. Phosphatidate phosphatase (n-C16:0), EC 3.1.3.4
   1,2-dihexadecanoyl-sn-glycerol 3-phosphate + H2O → Phosphate + 1,2-Diacyl-sn-glycerol (dihexadecanoyl, n-C16:0)  (cytosol)
   Genes: SbBS512_E1506

38. diacylglycerol kinase (n-C16:0), EC 2.7.1.107
   ATP + 1,2-Diacyl-sn-glycerol (dihexadecanoyl, n-C16:0) → ADP + 1,2-dihexadecanoyl-sn-glycerol 3-phosphate + H+  (cytosol)
   Genes: SbBS512_E4555

39. acyl-phosphate:glycerol-3-phosphate acyltransferase (C16:1)
   Hexadecanoyl-phosphate (n-C16:1) + Glycerol 3-phosphate → 1-hexadec-9-enoyl-sn-glycerol 3-phosphate + H+ + Phosphate  (cytosol)
   Genes: SbBS512_E3490

40. 1-hexadec-7-enoyl-sn-glycerol 3-phosphate O-acyltransferase (n-C16:1), EC 2.3.1.51
   1-hexadec-9-enoyl-sn-glycerol 3-phosphate + cis-hexadec-9-enoyl-[acyl-carrier protein] (n-C16:1) → acyl carrier protein + 1,2-dihexadec-9-enoyl-sn-glycerol 3-phosphate  (cytosol)
   Genes: SbBS512_E3455

41. CDP-diacylglycerol synthetase (n-C16:1), EC 2.7.7.41
   CTP + H+ + 1,2-dihexadec-9-enoyl-sn-glycerol 3-phosphate → CDP-1,2-dihexadec-9-enoylglycerol + Diphosphate  (cytosol)
   Genes: SbBS512_E0168

42. Phosphatidylglycerol synthase (n-C16:1), EC 2.7.8.5
   CDP-1,2-dihexadec-9-enoylglycerol + Glycerol 3-phosphate → CMP + Phosphatidylglycerophosphate (dihexadec-9-enoyl, n-C16:1) + H+  (cytosol)
   Genes: SbBS512_E1039

43. phosphatidylglycerol phosphate phosphatase (n-C16:1), EC 3.1.3.27
   Phosphatidylglycerophosphate (dihexadec-9-enoyl, n-C16:1) + H2O → Phosphatidylglycerol (dihexadec-9-enoyl, n-C16:1) + Phosphate  (cytosol)
   Genes: SbBS512_E1506 or SbBS512_E0339

44. cyclopropane fatty acid synthase (Phosphatidylglycerol, n-C16:0), EC 2.1.1.79
   Phosphatidylglycerol (dihexadec-9-enoyl, n-C16:1) + 2 S-Adenosyl-L-methionine → 2 S-Adenosyl-L-homocysteine + 2 H+ + cyclopropane phosphatidylglycerol (dihexadec-9,10-cyclo-anoyl, n-C16:0 cyclo)  (cytosol)
   Genes: SbBS512_E1859

45. Lysophospholipase L2 (acyltransferase, 2-acyl-glycerophosphoethanolamine, n-C16:1)
   2-Acyl-sn-glycero-3-phosphoethanolamine (n-C16:1) + Phosphatidylglycerol (dihexadec-9-enoyl, n-C16:1) → sn-Glycero-3-phosphoethanolamine + acyl phosphatidylglycerol (n-C16:1)  (cytosol)
   Genes: SbBS512_E4292

46. Lysophospholipase L2 (acyltransferase, 2-acyl-glycerophosphoglycerol, n-C16:1)
   Phosphatidylglycerol (dihexadec-9-enoyl, n-C16:1) + 2-Acyl-sn-glycero-3-phosphoglycerol (n-C16:1) → Glycerophosphoglycerol + acyl phosphatidylglycerol (n-C16:1)  (cytosol)
   Genes: SbBS512_E4292

47. Phosphatidylserine syntase (n-C16:1), EC 2.7.8.8
   L-Serine + CDP-1,2-dihexadec-9-enoylglycerol → CMP + phosphatidylserine (dihexadec-9-enoyl, n-C16:1) + H+  (cytosol)
   Genes: SbBS512_E2951

48. Phosphatidylserine decarboxylase (n-C16:1), EC 4.1.1.65
   phosphatidylserine (dihexadec-9-enoyl, n-C16:1) + H+ → CO2 + phosphatidylethanolamine (dihexadec-9enoyl, n-C16:1)  (cytosol)
   Genes: SbBS512_E4692

49. cyclopropane fatty acid synthase (Phosphatidylethanolamine, n-C16:0), EC 2.1.1.79
   phosphatidylethanolamine (dihexadec-9enoyl, n-C16:1) + 2 S-Adenosyl-L-methionine → 2 H+ + cyclopropane phosphatidylethanolamine (dihexadec-9,10-cyclo-anoyl, n-C16:0 cyclo) + 2 S-Adenosyl-L-homocysteine  (cytosol)
   Genes: SbBS512_E1859

50. Phosphatidate phosphatase (n-C16:1)
   H2O + 1,2-dihexadec-9-enoyl-sn-glycerol 3-phosphate → 1,2-Diacyl-sn-glycerol (dihexadec-9-enoyl, n-C16:1) + Phosphate  (cytosol)
   Genes: SbBS512_E1506

51. diacylglycerol kinase (n-C16:1)
   1,2-Diacyl-sn-glycerol (dihexadec-9-enoyl, n-C16:1) + ATP → ADP + H+ + 1,2-dihexadec-9-enoyl-sn-glycerol 3-phosphate  (cytosol)
   Genes: SbBS512_E4555

52. acyl-phosphate:glycerol-3-phosphate acyltransferase (C18:0)
   Glycerol 3-phosphate + Octadecanoyl-phosphate (n-C18:0) → H+ + 1-octadecanoyl-sn-glycerol 3-phosphate + Phosphate  (cytosol)
   Genes: SbBS512_E3490

53. 1-octadecanoyl-sn-glycerol 3-phosphate O-acyltransferase (n-C18:0), EC 2.3.1.51
   Octadecanoyl-ACP (n-C18:0ACP) + 1-octadecanoyl-sn-glycerol 3-phosphate → 1,2-dioctadecanoyl-sn-glycerol 3-phosphate + acyl carrier protein  (cytosol)
   Genes: SbBS512_E3455

54. CDP-diacylglycerol synthetase (n-C18:0), EC 2.7.7.41
   CTP + H+ + 1,2-dioctadecanoyl-sn-glycerol 3-phosphate → CDP-1,2-dioctadecanoylglycerol + Diphosphate  (cytosol)
   Genes: SbBS512_E0168

55. Phosphatidylglycerol synthase (n-C18:0), EC 2.7.8.5
   CDP-1,2-dioctadecanoylglycerol + Glycerol 3-phosphate → CMP + H+ + Phosphatidylglycerophosphate (dioctadecanoyl, n-C18:0)  (cytosol)
   Genes: SbBS512_E1039

56. phosphatidylglycerol phosphate phosphatase (n-C18:0), EC 3.1.3.27
   H2O + Phosphatidylglycerophosphate (dioctadecanoyl, n-C18:0) → Phosphate + Phosphatidylglycerol (dioctadecanoyl, n-C18:0)  (cytosol)
   Genes: SbBS512_E0339 or SbBS512_E1506

57. Lysophospholipase L2 (acyltransferase, 2-acyl-glycerophosphoethanolamine, n-C18:0)
   2-Acyl-sn-glycero-3-phosphoethanolamine (n-C18:0) + Phosphatidylglycerol (dioctadecanoyl, n-C18:0) → sn-Glycero-3-phosphoethanolamine + acyl phosphatidylglycerol (n-C18:0)  (cytosol)
   Genes: SbBS512_E4292

58. Lysophospholipase L2 (acyltransferase, 2-acyl-glycerophosphoglycerol, n-C18:0)
   2-Acyl-sn-glycero-3-phosphoglycerol (n-C18:0) + Phosphatidylglycerol (dioctadecanoyl, n-C18:0) → Glycerophosphoglycerol + acyl phosphatidylglycerol (n-C18:0)  (cytosol)
   Genes: SbBS512_E4292

59. Phosphatidylserine syntase (n-C18:0), EC 2.7.8.8
   L-Serine + CDP-1,2-dioctadecanoylglycerol → CMP + H+ + phosphatidylserine (dioctadecanoyl, n-C18:0)  (cytosol)
   Genes: SbBS512_E2951

60. Phosphatidylserine decarboxylase (n-C18:0), EC 4.1.1.65
   H+ + phosphatidylserine (dioctadecanoyl, n-C18:0) → CO2 + phosphatidylethanolamine (dioctadecanoyl, n-C18:0)  (cytosol)
   Genes: SbBS512_E4692

61. Phosphatidate phosphatase (n-C18:0)
   1,2-dioctadecanoyl-sn-glycerol 3-phosphate + H2O → 1,2-Diacyl-sn-glycerol (dioctadecanoyl, n-C18:0) + Phosphate  (cytosol)
   Genes: SbBS512_E1506

62. diacylglycerol kinase (n-C18:0)
   ATP + 1,2-Diacyl-sn-glycerol (dioctadecanoyl, n-C18:0) → ADP + 1,2-dioctadecanoyl-sn-glycerol 3-phosphate + H+  (cytosol)
   Genes: SbBS512_E4555

63. acyl-phosphate:glycerol-3-phosphate acyltransferase (C18:1)
   Octadecanoyl-phosphate (n-C18:1) + Glycerol 3-phosphate → H+ + 1-octadec-11-enoyl-sn-glycerol 3-phosphate + Phosphate  (cytosol)
   Genes: SbBS512_E3490

64. 1-octadec-7-enoyl-sn-glycerol 3-phosphate O-acyltransferase (n-C18:1), EC 2.3.1.51
   cis-octadec-11-enoyl-[acyl-carrier protein] (n-C18:1) + 1-octadec-11-enoyl-sn-glycerol 3-phosphate → acyl carrier protein + 1,2-dioctadec-11-enoyl-sn-glycerol 3-phosphate  (cytosol)
   Genes: SbBS512_E3455

65. CDP-diacylglycerol synthetase (n-C18:1), EC 2.7.7.41
   CTP + H+ + 1,2-dioctadec-11-enoyl-sn-glycerol 3-phosphate → CDP-1,2-dioctadec-11-enoylglycerol + Diphosphate  (cytosol)
   Genes: SbBS512_E0168

66. Phosphatidylglycerol synthase (n-C18:1), EC 2.7.8.5
   CDP-1,2-dioctadec-11-enoylglycerol + Glycerol 3-phosphate → Phosphatidylglycerophosphate (dioctadec-11-enoyl, n-C18:1) + CMP + H+  (cytosol)
   Genes: SbBS512_E1039

67. phosphatidylglycerol phosphate phosphatase (n-C18:1), EC 3.1.3.27
   Phosphatidylglycerophosphate (dioctadec-11-enoyl, n-C18:1) + H2O → Phosphatidylglycerol (dioctadec-11-enoyl, n-C18:1) + Phosphate  (cytosol)
   Genes: SbBS512_E1506 or SbBS512_E0339

68. cyclopropane fatty acid synthase (Phosphatidylglycerol, n-C18:0), EC 2.1.1.79
   Phosphatidylglycerol (dioctadec-11-enoyl, n-C18:1) + 2 S-Adenosyl-L-methionine → cyclopropane phosphatidylglycerol (dioctadec-11,12-cyclo-anoyl, n-C18:0 cyclo) + 2 H+ + 2 S-Adenosyl-L-homocysteine  (cytosol)
   Genes: SbBS512_E1859

69. Lysophospholipase L2 (acyltransferase, 2-acyl-glycerophosphoethanolamine, n-C18:1)
   Phosphatidylglycerol (dioctadec-11-enoyl, n-C18:1) + 2-Acyl-sn-glycero-3-phosphoethanolamine (n-C18:1) → acyl phosphatidylglycerol (n-C18:1) + sn-Glycero-3-phosphoethanolamine  (cytosol)
   Genes: SbBS512_E4292

70. Lysophospholipase L2 (acyltransferase, 2-acyl-glycerophosphoglycerol, n-C18:1)
   Phosphatidylglycerol (dioctadec-11-enoyl, n-C18:1) + 2-Acyl-sn-glycero-3-phosphoglycerol (n-C18:1) → Glycerophosphoglycerol + acyl phosphatidylglycerol (n-C18:1)  (cytosol)
   Genes: SbBS512_E4292

71. Phosphatidylserine syntase (n-C18:1), EC 2.7.8.8
   L-Serine + CDP-1,2-dioctadec-11-enoylglycerol → CMP + H+ + phosphatidylserine (dioctadec-11-enoyl, n-C18:1)  (cytosol)
   Genes: SbBS512_E2951

72. Phosphatidylserine decarboxylase (n-C18:1), EC 4.1.1.65
   H+ + phosphatidylserine (dioctadec-11-enoyl, n-C18:1) → CO2 + phosphatidylethanolamine (dioctadec-11-enoyl, n-C18:1)  (cytosol)
   Genes: SbBS512_E4692

73. cyclopropane fatty acid synthase (Phosphatidylethanolamine, n-C18:0), EC 2.1.1.79
   phosphatidylethanolamine (dioctadec-11-enoyl, n-C18:1) + 2 S-Adenosyl-L-methionine → cyclopropane phosphatidylethanolamine (dioctadec-11,12-cyclo-anoyl, n-C18:0 cyclo) + 2 H+ + 2 S-Adenosyl-L-homocysteine  (cytosol)
   Genes: SbBS512_E1859

74. Phosphatidate phosphatase (n-C18:1)
   H2O + 1,2-dioctadec-11-enoyl-sn-glycerol 3-phosphate → 1,2-Diacyl-sn-glycerol (dioctadec-11-enoyl, n-C18:1) + Phosphate  (cytosol)
   Genes: SbBS512_E1506

75. diacylglycerol kinase (n-C18:1)
   ATP + 1,2-Diacyl-sn-glycerol (dioctadec-11-enoyl, n-C18:1) → ADP + H+ + 1,2-dioctadec-11-enoyl-sn-glycerol 3-phosphate  (cytosol)
   Genes: SbBS512_E4555

76. glycerol-3-phosphate acyltransferase (C12:0), EC 2.3.1.15
   Dodecanoyl-ACP (n-C12:0ACP) + Glycerol 3-phosphate → 1-dodecanoyl-sn-glycerol 3-phosphate + acyl carrier protein  (cytosol)
   Genes: SbBS512_E2230 and SbBS512_E4556

77. glycerol-3-phosphate acyltransferase (C14:0), EC 2.3.1.15
   Myristoyl-ACP (n-C14:0ACP) + Glycerol 3-phosphate → 1-tetradecanoyl-sn-glycerol 3-phosphate + acyl carrier protein  (cytosol)
   Genes: SbBS512_E2230 and SbBS512_E4556

78. glycerol-3-phosphate acyltransferase (C14:1), EC 2.3.1.15
   Glycerol 3-phosphate + cis-tetradec-7-enoyl-[acyl-carrier protein] (n-C14:1) → 1-tetradec-7-enoyl-sn-glycerol 3-phosphate + acyl carrier protein  (cytosol)
   Genes: SbBS512_E2230 and SbBS512_E4556

79. glycerol-3-phosphate acyltransferase (C16:0), EC 2.3.1.15
   Palmitoyl-ACP (n-C16:0ACP) + Glycerol 3-phosphate → acyl carrier protein + 1-hexadecanoyl-sn-glycerol 3-phosphate  (cytosol)
   Genes: SbBS512_E2230 and SbBS512_E4556

80. glycerol-3-phosphate acyltransferase (C16:1), EC 2.3.1.15
   cis-hexadec-9-enoyl-[acyl-carrier protein] (n-C16:1) + Glycerol 3-phosphate → 1-hexadec-9-enoyl-sn-glycerol 3-phosphate + acyl carrier protein  (cytosol)
   Genes: SbBS512_E2230 and SbBS512_E4556

81. glycerol-3-phosphate acyltransferase (C18:0), EC 2.3.1.15
   Octadecanoyl-ACP (n-C18:0ACP) + Glycerol 3-phosphate → 1-octadecanoyl-sn-glycerol 3-phosphate + acyl carrier protein  (cytosol)
   Genes: SbBS512_E2230 and SbBS512_E4556

82. glycerol-3-phosphate acyltransferase (C18:1), EC 2.3.1.15
   cis-octadec-11-enoyl-[acyl-carrier protein] (n-C18:1) + Glycerol 3-phosphate → acyl carrier protein + 1-octadec-11-enoyl-sn-glycerol 3-phosphate  (cytosol)
   Genes: SbBS512_E2230 and SbBS512_E4556

83. Phosphatidylserine syntase (n-C14:0)
   L-Serine + CDP-1,2-ditetradecanoylglycerol → CMP + H+ + phosphatidylserine (ditetradecanoyl, n-C14:0)  (cytosol)
   Genes: SbBS512_E2951

84. Phosphatidylserine decarboxylase (n-C14:0)
   H+ + phosphatidylserine (ditetradecanoyl, n-C14:0) → CO2 + phosphatidylethanolamine (ditetradecanoyl, n-C14:0)  (cytosol)
   Genes: SbBS512_E4692

85. Phosphatidate phosphatase (n-C14:0)
   1,2-ditetradecanoyl-sn-glycerol 3-phosphate + H2O → 1,2-Diacyl-sn-glycerol (ditetradecanoyl, n-C14:0) + Phosphate  (cytosol)
   Genes: SbBS512_E1506

86. diacylglycerol kinase (n-C14:0)
   1,2-Diacyl-sn-glycerol (ditetradecanoyl, n-C14:0) + ATP → ADP + 1,2-ditetradecanoyl-sn-glycerol 3-phosphate + H+  (cytosol)
   Genes: SbBS512_E4555

87. Lysophospholipase L2 (acyltransferase, 2-acyl-glycerophosphoglycerol, n-C12:0)
   Phosphatidylglycerol (didodecanoyl, n-C12:0) + 2-Acyl-sn-glycero-3-phosphoglycerol (n-C12:0) → Glycerophosphoglycerol + acyl phosphatidylglycerol (n-C12:0)  (cytosol)
   Genes: SbBS512_E4292

88. Phosphatidylserine syntase (n-C12:0), EC 2.7.8.8
   L-Serine + CDP-1,2-didodecanoylglycerol → CMP + H+ + phosphatidylserine (didodecanoyl, n-C12:0)  (cytosol)
   Genes: SbBS512_E2951

89. Phosphatidylserine decarboxylase (n-C12:0), EC 4.1.1.65
   H+ + phosphatidylserine (didodecanoyl, n-C12:0) → CO2 + phosphatidylethanolamine (didodecanoyl, n-C12:0)  (cytosol)
   Genes: SbBS512_E4692

90. Phosphatidate phosphatase (n-C12:0)
   H2O + 1,2-didodecanoyl-sn-glycerol 3-phosphate → 1,2-Diacyl-sn-glycerol (didodecanoyl, n-C12:0) + Phosphate  (cytosol)
   Genes: SbBS512_E1506

91. diacylglycerol kinase (n-C12:0)
   1,2-Diacyl-sn-glycerol (didodecanoyl, n-C12:0) + ATP → ADP + H+ + 1,2-didodecanoyl-sn-glycerol 3-phosphate  (cytosol)
   Genes: SbBS512_E4555

92. acylphosphatase (C12:0)
   H2O + Dodecanoly-phosphate (n-C12:0) → 2 H+ + Dodecanoate (n-C12:0) + Phosphate  (cytosol)
   Genes: SbBS512_E2346

93. 2-acyl-glycerophospho-ethanolamine acyltransferase (n-C12:0)
   2-Acyl-sn-glycero-3-phosphoethanolamine (n-C12:0) + ATP + Dodecanoate (n-C12:0) → AMP + phosphatidylethanolamine (didodecanoyl, n-C12:0) + Diphosphate  (cytosol)
   Genes: SbBS512_E3026

94. 2-acyl-glycerophospho-glycerol acyltransferase (n-C12:0)
   ATP + 2-Acyl-sn-glycero-3-phosphoglycerol (n-C12:0) + Dodecanoate (n-C12:0) → AMP + Phosphatidylglycerol (didodecanoyl, n-C12:0) + Diphosphate  (cytosol)
   Genes: SbBS512_E3026

95. acyl-(acyl carrier protein):phosphate acyltransferase (C14:0)
   H+ + Myristoyl-ACP (n-C14:0ACP) + Phosphate → Tetradecanoyl-phosphate (n-C14:0) + acyl carrier protein  (cytosol)
   Genes: SbBS512_E2230 and SbBS512_E2234

96. acylphosphatase (C14:0)
   Tetradecanoyl-phosphate (n-C14:0) + H2O → 2 H+ + tetradecanoate (n-C14:0) + Phosphate  (cytosol)
   Genes: SbBS512_E2346

97. 2-acyl-glycerophospho-ethanolamine acyltransferase (n-C14:0)
   ATP + tetradecanoate (n-C14:0) + 2-Acyl-sn-glycero-3-phosphoethanolamine (n-C14:0) → AMP + phosphatidylethanolamine (ditetradecanoyl, n-C14:0) + Diphosphate  (cytosol)
   Genes: SbBS512_E3026

98. 2-acyl-glycerophospho-glycerol acyltransferase (n-C14:0)
   2-Acyl-sn-glycero-3-phosphoglycerol (n-C14:0) + tetradecanoate (n-C14:0) + ATP → AMP + Phosphatidylglycerol (ditetradecanoyl, n-C14:0) + Diphosphate  (cytosol)
   Genes: SbBS512_E3026

99. acyl-(acyl carrier protein):phosphate acyltransferase (C14:1)
   H+ + cis-tetradec-7-enoyl-[acyl-carrier protein] (n-C14:1) + Phosphate → acyl carrier protein + Tetradecanoyl-phosphate (n-C14:1)  (cytosol)
   Genes: SbBS512_E2230 and SbBS512_E2234

100. acylphosphatase (C14:1)
   H2O + Tetradecanoyl-phosphate (n-C14:1) → tetradecenoate (n-C14:1) + 2 H+ + Phosphate  (cytosol)
   Genes: SbBS512_E2346

101. 2-acyl-glycerophospho-ethanolamine acyltransferase (n-C14:1)
   2-Acyl-sn-glycero-3-phosphoethanolamine (n-C14:1) + ATP + tetradecenoate (n-C14:1) → AMP + phosphatidylethanolamine (ditetradec-7-enoyl, n-C14:1) + Diphosphate  (cytosol)
   Genes: SbBS512_E3026

102. 2-acyl-glycerophospho-glycerol acyltransferase (n-C14:1)
   tetradecenoate (n-C14:1) + ATP + 2-Acyl-sn-glycero-3-phosphoglycerol (n-C14:1) → AMP + Phosphatidylglycerol (ditetradec-7-enoyl, n-C14:1) + Diphosphate  (cytosol)
   Genes: SbBS512_E3026

103. acyl-(acyl carrier protein):phosphate acyltransferase (C16:0)
   Palmitoyl-ACP (n-C16:0ACP) + H+ + Phosphate → acyl carrier protein + Hexadecanoyl-phosphate (n-C16:0)  (cytosol)
   Genes: SbBS512_E2230 and SbBS512_E2234

104. acylphosphatase (C16:0)
   Hexadecanoyl-phosphate (n-C16:0) + H2O → Hexadecanoate (n-C16:0) + 2 H+ + Phosphate  (cytosol)
   Genes: SbBS512_E2346

105. 2-acyl-glycerophospho-ethanolamine acyltransferase (n-C16:0), EC 2.3.1.40
   Hexadecanoate (n-C16:0) + ATP + 2-Acyl-sn-glycero-3-phosphoethanolamine (n-C16:0) → AMP + phosphatidylethanolamine (dihexadecanoyl, n-C16:0) + Diphosphate  (cytosol)
   Genes: SbBS512_E3026

106. 2-acyl-glycerophospho-glycerol acyltransferase (n-C16:0)
   2-Acyl-sn-glycero-3-phosphoglycerol (n-C16:0) + Hexadecanoate (n-C16:0) + ATP → AMP + Phosphatidylglycerol (dihexadecanoyl, n-C16:0) + Diphosphate  (cytosol)
   Genes: SbBS512_E3026

107. acyl-(acyl carrier protein):phosphate acyltransferase (C16:1)
   cis-hexadec-9-enoyl-[acyl-carrier protein] (n-C16:1) + H+ + Phosphate → acyl carrier protein + Hexadecanoyl-phosphate (n-C16:1)  (cytosol)
   Genes: SbBS512_E2230 and SbBS512_E2234

108. acylphosphatase (C16:1)
   H2O + Hexadecanoyl-phosphate (n-C16:1) → Hexadecenoate (n-C16:1) + 2 H+ + Phosphate  (cytosol)
   Genes: SbBS512_E2346

109. 2-acyl-glycerophospho-ethanolamine acyltransferase (n-C16:1)
   2-Acyl-sn-glycero-3-phosphoethanolamine (n-C16:1) + Hexadecenoate (n-C16:1) + ATP → AMP + phosphatidylethanolamine (dihexadec-9enoyl, n-C16:1) + Diphosphate  (cytosol)
   Genes: SbBS512_E3026

110. 2-acyl-glycerophospho-glycerol acyltransferase (n-C16:1)
   Hexadecenoate (n-C16:1) + ATP + 2-Acyl-sn-glycero-3-phosphoglycerol (n-C16:1) → AMP + Phosphatidylglycerol (dihexadec-9-enoyl, n-C16:1) + Diphosphate  (cytosol)
   Genes: SbBS512_E3026

111. acyl-(acyl carrier protein):phosphate acyltransferase (C18:0)
   Octadecanoyl-ACP (n-C18:0ACP) + H+ + Phosphate → acyl carrier protein + Octadecanoyl-phosphate (n-C18:0)  (cytosol)
   Genes: SbBS512_E2230 and SbBS512_E2234

112. acylphosphatase (C18:0)
   H2O + Octadecanoyl-phosphate (n-C18:0) → octadecanoate (n-C18:0) + 2 H+ + Phosphate  (cytosol)
   Genes: SbBS512_E2346

113. 2-acyl-glycerophospho-ethanolamine acyltransferase (n-C18:0), EC 2.3.1.40
   2-Acyl-sn-glycero-3-phosphoethanolamine (n-C18:0) + ATP + octadecanoate (n-C18:0) → AMP + phosphatidylethanolamine (dioctadecanoyl, n-C18:0) + Diphosphate  (cytosol)
   Genes: SbBS512_E3026

114. 2-acyl-glycerophospho-glycerol acyltransferase (n-C18:0)
   ATP + 2-Acyl-sn-glycero-3-phosphoglycerol (n-C18:0) + octadecanoate (n-C18:0) → AMP + Phosphatidylglycerol (dioctadecanoyl, n-C18:0) + Diphosphate  (cytosol)
   Genes: SbBS512_E3026

115. acyl-(acyl carrier protein):phosphate acyltransferase (C18:1)
   H+ + cis-octadec-11-enoyl-[acyl-carrier protein] (n-C18:1) + Phosphate → Octadecanoyl-phosphate (n-C18:1) + acyl carrier protein  (cytosol)
   Genes: SbBS512_E2230 and SbBS512_E2234

116. acylphosphatase (C18:1)
   Octadecanoyl-phosphate (n-C18:1) + H2O → 2 H+ + octadecenoate (n-C18:1) + Phosphate  (cytosol)
   Genes: SbBS512_E2346

117. 2-acyl-glycerophospho-ethanolamine acyltransferase (n-C18:1)
   2-Acyl-sn-glycero-3-phosphoethanolamine (n-C18:1) + ATP + octadecenoate (n-C18:1) → AMP + phosphatidylethanolamine (dioctadec-11-enoyl, n-C18:1) + Diphosphate  (cytosol)
   Genes: SbBS512_E3026

118. 2-acyl-glycerophospho-glycerol acyltransferase (n-C18:1)
   ATP + 2-Acyl-sn-glycero-3-phosphoglycerol (n-C18:1) + octadecenoate (n-C18:1) → AMP + Phosphatidylglycerol (dioctadec-11-enoyl, n-C18:1) + Diphosphate  (cytosol)
   Genes: SbBS512_E3026

119. aldose reductase (acetol)
   H+ + Acetol + NADH → NAD+ + (R)-Propane-1,2-diol  (cytosol)
   Genes: SbBS512_E4432

120. Glycerophosphodiester phosphodiesterase (Glycerophosphocholine), EC 3.1.4.2, 3.1.4.46
   H2O + sn-Glycero-3-phosphocholine → H+ + Glycerol 3-phosphate + Choline  (cytosol)
   Genes: SbBS512_E3875

Subsystem: Glycerophospholipid Metabolism